Vitamin B6 metabolism in Gardnerella vaginalis
Subsystem of 2702.463 (emmamglass/bacterialvaginosis_interactions), a genome-scale metabolic model of Gardnerella vaginalis. It holds 3 reactions and 2 genes.
The model file names no subsystems; reactions are grouped by the subsystem or pathway that their identifiers have in BiGG, VMH, KEGG or MetaCyc, so a group may be only a fragment of its pathway.
Identifiers like gvh:HMPREF9231_0704 are KEGG genes, often of other species, which seem to stand in for this genome's matching genes.

- 4-(Phosphonooxy)-threonine + H2O -> 4-Hydroxy-L-threonine + Phosphate in the cytosol. O-Phospho-4-hydroxy-L-threonine phospho-lyase (adding water) (EC 4.2.3.1), encoded by gvh:HMPREF9231_0704.
- Pyridoxol + NADP <-> Pyridoxal + NADPH + H+ in the cytosol. PYRIDOXINE-4-DEHYDROGENASE-RXN (EC 1.1.1.65), encoded by gvg:HMPREF0421_20336.
- ATP + Pyridoxal <-> Pyridoxal phosphate + ADP + H+ in the cytosol. ATP:pyridoxal 5'-phosphotransferase (EC 2.7.1.35), no gene assigned.